De Novo Triacylglycerol Biosynthesis TG(16:0/16:1(9Z)/18:1(9Z)) (SMP0095954, PW096977)

Organism: Drosophila melanogaster
Category: Metabolic

Description
A triglyceride (TG, triacylglycerol, TAG, or triacylglyceride) is an ester derived from glycerol and three fatty acids. Triglycerides are the main constituents of body fat in humans and other animals, as well as vegetable fat (Wikipedia). De novo biosynthesis of triglycerides is also known as the phosphatidic acid pathway. All membrane-localized enzymes are coloured dark green in the image. First, dihydroxyacetone phosphate (or glycerone phosphate) from glycolysis is used by the cytoplasmic enzyme glycerol-3-phosphate dehydrogenase [NAD(+)] to synthesize sn-glycerol 3-phosphate. Second, the mitochondrial outer membrane enzyme glycerol-3-phosphate acyltransferase esterifies an acyl-group to the sn-1 position of sn-glycerol 3-phosphate to form 1-acyl-sn-glycerol 3-phosphate (lysophosphatidic acid or LPA). The next three steps are localized to the endoplasmic reticulum membrane. The enzyme 1-acyl-sn-glycerol-3-phosphate acyltransferase converts LPA into phosphatidic acid (1,2-diacyl-sn-glycerol 3-phosphate) by esterifying an acyl-group to the sn-2 position of the glycerol backbone. Next, phosphatidate phosphatase catalyzes the conversion of phosphatidic acid into diacylglycerol. Last, the enzyme diacylglycerol O-acyltransferase synthesizes triacylglycerol from diacylglycerol and a fatty acyl-CoA.

Reactions and transport
1. NADH + Dihydroxyacetone phosphate + Hydrogen Ion => NAD + Glycerol 3-phosphate; catalyst: Glycerol-3-phosphate dehydrogenase [NAD(+)], cytoplasmic (Gpdh)
2. Palmityl-CoA + Glycerol 3-phosphate => Coenzyme A + LPA(16:0/0:0); catalyst: BcDNA.GH07066 (mino)
3. Transport: LPA(16:0/0:0) [Mitochondrial Outer Membrane] => LPA(16:0/0:0) [Endoplasmic Reticulum Membrane]
4. LPA(16:0/0:0) + Palmitoleyl-CoA => Coenzyme A + PA(16:0/16:1(9Z)); catalyst: 1-acyl-sn-glycerol-3-phosphate acyltransferase (Agpat1)
5. Water + PA(16:0/16:1(9Z)) => DG(16:0/16:1(9Z)/0:0) + Phosphate; catalyst: Phosphatidate phosphatase (wun)
6. Oleoyl-CoA + DG(16:0/16:1(9Z)/0:0) => Coenzyme A + TG(16:0/16:1(9Z)/18:1(9Z))[iso6]; catalyst: O-acyltransferase (CG8112)

Linked pathways
Glycolysis via Dihydroxyacetone phosphate

Proteins
Putative phosphatidate phosphatase (wun, Q9V576); BcDNA.GH07066 (mino, Q9Y137); O-acyltransferase (CG8112, Q8MYW9); 1-acyl-sn-glycerol-3-phosphate acyltransferase (Agpat1, Q9VYJ4); Glycerol-3-phosphate dehydrogenase [NAD(+)], cytoplasmic (Gpdh, Q9VML0)

Metabolites
Coenzyme A; DG(16:0/16:1(9Z)/0:0); Dihydroxyacetone phosphate; Glycerol 3-phosphate; Hydrogen Ion; LPA(16:0/0:0); NAD; NADH; Oleoyl-CoA; PA(16:0/16:1(9Z)); Palmitoleyl-CoA; Palmityl-CoA; Phosphate; TG(16:0/16:1(9Z)/18:1(9Z))[iso6]; Water